Arginine and proline metabolism in Peptoniphilus grossensis 35 6 1
Subsystem of EMBL GEMs Peptoniphilus grossensis 35 6 1, a genome-scale metabolic model of Peptoniphilus grossensis 35 6 1. It holds 11 reactions and 7 genes.
The model file names no subsystems; reactions are grouped by the subsystem or pathway that their identifiers have in BiGG, VMH, KEGG or MetaCyc, so a group may be only a fragment of its pathway.

- L-Aspartate + ATP + L-Citrulline -> AMP + N(omega)-(L-Arginino)succinate + H+ + Diphosphate in the cytosol. Argininosuccinate synthase (EC 6.3.4.5), encoded by WP_075659762.1.
- N(omega)-(L-Arginino)succinate <-> L-Arginine + Fumarate in the cytosol. Argininosuccinate lyase (EC 4.3.2.1), encoded by WP_075659761.1.
- L-Arginine + H+ -> Agmatine + CO2 in the cytosol. Arginine decarboxylase (EC 4.1.1.19), encoded by WP_075659418.1.
- Agmatine + H2O -> Putrescine + Urea in the cytosol. Agmatinase (EC 3.5.3.11), no gene assigned.
- ATP + L-Glutamate -> ADP + L-Glutamate 5-phosphate in the cytosol. Glutamate 5-kinase (EC 2.7.2.11), encoded by WP_075659496.1.
- L-Glutamate 5-phosphate + H+ + NADPH -> L-Glutamate 5-semialdehyde + NADP+ + Phosphate in the cytosol. Glutamate-5-semialdehyde dehydrogenase (EC 1.2.1.41), encoded by WP_075659495.1.
- L-Glutamate 5-semialdehyde -> 1-Pyrroline-5-carboxylate + H+ + H2O in the cytosol. L-glutamate 5-semialdehyde dehydratase (spontaneous), spontaneous (no gene).
- 1-Pyrroline-5-carboxylate + 2 H+ + NADPH -> NADP+ + L-Proline in the cytosol. Pyrroline-5-carboxylate reductase (EC 1.5.1.2), encoded by WP_075659874.1.
- 1-Pyrroline-5-carboxylate + 2 H+ + NADH -> NAD+ + L-Proline in the cytosol. Pyrroline-5-carboxylate reductase(nadh) (EC 1.5.99.8), encoded by WP_075659874.1.
- Ornithine -> Ammonium + L-Proline in the cytosol. Ornithine cyclodeaminase (EC 4.3.1.12), encoded by WP_075659588.1.
- H+ + Ornithine -> CO2 + Putrescine in the cytosol. Ornithine Decarboxylase (EC 4.1.1.17), encoded by WP_075659418.1.

Genes: WP_075659418.1, WP_075659761.1, WP_075659762.1, WP_075659495.1, WP_075659496.1, WP_075659588.1, WP_075659874.1